Pathway: Biosynthesis of nucleotide sugars - Butyricimonas faecihominis
KEGG pathway bfh01250
Organism: Butyricimonas faecihominis (Prokaryotes > Bacteria > Bacteroidota > Butyricimonas)
Derived from the reference map by orthology, which does not show that the pathway is active here.
Class: Pathway map

## UDP-ManNAc3NAcA biosynthesis, UDP-GlcNAc => UDP-ManNAc3NAcA (module M01035, complete in this genome)
(1) UDP-N-acetyl-alpha-D-glucosamine => UDP-N-acetyl-2-amino-2-deoxy-D-glucuronate. UDP-N-acetyl-alpha-D-glucosamine + 2 NAD+ + H2O <=> UDP-N-acetyl-2-amino-2-deoxy-D-glucuronate + 2 NADH + 2 H+ (R00421, EC 1.1.1.136). Catalysed by UDP-N-acetyl-D-glucosamine/UDP-N-acetyl-D-galactosamine dehydrogenase: F1611_03140, F1611_08240, F1611_13335.
(2) UDP-N-acetyl-2-amino-2-deoxy-D-glucuronate => UDP-2-acetamido-2-deoxy-alpha-D-ribo-hex-3-uluronate. UDP-N-acetyl-2-amino-2-deoxy-D-glucuronate + NAD+ <=> UDP-2-acetamido-2-deoxy-alpha-D-ribo-hex-3-uluronate + NADH + H+ (R10140, EC 1.1.1.335). Catalysed by UDP-N-acetyl-2-amino-2-deoxyglucuronate dehydrogenase: F1611_03130.
(3) UDP-2-acetamido-2-deoxy-alpha-D-ribo-hex-3-uluronate => UDP-2-acetamido-3-amino-2,3-dideoxy-alpha-D-glucuronate. UDP-2-acetamido-2-deoxy-alpha-D-ribo-hex-3-uluronate + L-Glutamate <=> UDP-2-acetamido-3-amino-2,3-dideoxy-alpha-D-glucuronate + 2-Oxoglutarate (R10141, EC 2.6.1.98). Catalysed by UDP-2-acetamido-2-deoxy-ribo-hexuluronate aminotransferase: F1611_14840.
(4) UDP-2-acetamido-3-amino-2,3-dideoxy-alpha-D-glucuronate => UDP-2,3-diacetamido-2,3-dideoxy-alpha-D-glucuronate. Acetyl-CoA + UDP-2-acetamido-3-amino-2,3-dideoxy-alpha-D-glucuronate <=> CoA + UDP-2,3-diacetamido-2,3-dideoxy-alpha-D-glucuronate (R10100, EC 2.3.1.201). Catalysed by UDP-2-acetamido-3-amino-2,3-dideoxy-glucuronate N-acetyltransferase: F1611_14835.
(5) UDP-2,3-diacetamido-2,3-dideoxy-alpha-D-glucuronate <=> UDP-2,3-diacetamido-2,3-dideoxy-alpha-D-mannuronate (R09600, EC 5.1.3.23). Catalysed by UDP-GlcNAc3NAcA epimerase: F1611_14865.

## CMP-KDO biosynthesis, ribulose-5P => CMP-KDO (module M00063, complete in this genome)
(1) D-Ribulose 5-phosphate => D-Arabinose 5-phosphate. D-Arabinose 5-phosphate <=> D-Ribulose 5-phosphate (R01530, EC 5.3.1.13). Catalysed by arabinose-5-phosphate isomerase: F1611_10710.
(2) D-Arabinose 5-phosphate => 3-Deoxy-D-manno-octulosonate 8-phosphate. 3-Deoxy-D-manno-octulosonate 8-phosphate + Orthophosphate <=> Phosphoenolpyruvate + D-Arabinose 5-phosphate + H2O (R03254, EC 2.5.1.55). Catalysed by 2-dehydro-3-deoxyphosphooctonate aldolase (KDO 8-P synthase): kdsA (F1611_11870).
(3) 3-Deoxy-D-manno-octulosonate 8-phosphate => 3-Deoxy-D-manno-octulosonate. 3-Deoxy-D-manno-octulosonate 8-phosphate + H2O <=> 3-Deoxy-D-manno-octulosonate + Orthophosphate (R03350, EC 3.1.3.45). Catalysed by 3-deoxy-D-manno-octulosonate 8-phosphate phosphatase (KDO 8-P phosphatase): F1611_06805.
(4) 3-Deoxy-D-manno-octulosonate => CMP-3-deoxy-D-manno-octulosonate. CTP + 3-Deoxy-D-manno-octulosonate <=> Diphosphate + CMP-3-deoxy-D-manno-octulosonate (R03351, EC 2.7.7.38). Catalysed by 3-deoxy-manno-octulosonate cytidylyltransferase (CMP-KDO synthetase): kdsB (F1611_14920).

## dTDP-L-Rha biosynthesis, Glc-1P => dTDP-L-Rha (module M00793, complete in this genome)
(1) D-Glucose 1-phosphate => dTDP-glucose. dTTP + D-Glucose 1-phosphate <=> Diphosphate + dTDP-glucose (R02328, EC 2.7.7.24). Catalysed by glucose-1-phosphate thymidylyltransferase: rfbA (F1611_03145).
(2) dTDP-glucose => dTDP-4-oxo-6-deoxy-D-glucose. dTDP-glucose <=> dTDP-4-oxo-6-deoxy-D-glucose + H2O (R06513, EC 4.2.1.46). Catalysed by dTDP-glucose 4,6-dehydratase: rfbB (F1611_03155).
(3) dTDP-4-oxo-6-deoxy-D-glucose <=> dTDP-4-dehydro-beta-L-rhamnose (R06514, EC 5.1.3.13). Catalysed by dTDP-4-dehydrorhamnose 3,5-epimerase: rfbC (F1611_03160).
(4) dTDP-4-dehydro-beta-L-rhamnose => dTDP-L-rhamnose. dTDP-L-rhamnose + NADP+ <=> dTDP-4-dehydro-beta-L-rhamnose + NADPH + H+ (R02777, EC 1.1.1.133). Catalysed by dTDP-4-dehydrorhamnose reductase: rfbD (F1611_03170).

## UDP-L-FucNAc biosynthesis, UDP-GlcNAc => UDP-L-FucNAc (module M00923, complete in this genome)
(1) UDP-N-acetyl-alpha-D-glucosamine => UDP-2-acetamido-2,6-dideoxy-beta-L-arabino-hexos-4-ulose. UDP-N-acetyl-alpha-D-glucosamine <=> UDP-2-acetamido-2,6-dideoxy-beta-L-arabino-hexos-4-ulose + H2O (R09697, EC 4.2.1.115). Catalysed by UDP-N-acetylglucosamine 4,6-dehydratase: F1611_15575, F1611_19165.
(2) UDP-2-acetamido-2,6-dideoxy-beta-L-arabino-hexos-4-ulose <=> UDP-2-acetamido-2,6-dideoxy-beta-L-lyxo-4-hexulose (R12553, EC 1.1.1.367). Catalysed by UDP-2-acetamido-2,6-beta-L-arabino-hexul-4-ose reductase: F1611_15565.
(3) UDP-2-acetamido-2,6-dideoxy-beta-L-lyxo-4-hexulose => UDP-2-acetamido-2,6-dideoxy-beta-L-talose. UDP-2-acetamido-2,6-dideoxy-beta-L-lyxo-4-hexulose + NADPH + H+ <=> UDP-2-acetamido-2,6-dideoxy-beta-L-talose + NADP+ (R12552, EC 1.1.1.367). Catalysed by UDP-2-acetamido-2,6-beta-L-arabino-hexul-4-ose reductase: F1611_15565.
(4) UDP-2-acetamido-2,6-dideoxy-beta-L-talose <=> UDP-N-acetyl-beta-L-fucosamine (R10676, EC 5.1.3.28). Catalysed by UDP-N-acetyl-L-fucosamine synthase: F1611_15570.

## UDP-GalNAcA biosynthesis, UDP-GlcNAc => UDP-GalNAcA (module M01036, complete in this genome)
(1) UDP-N-acetyl-alpha-D-glucosamine => UDP-N-acetyl-2-amino-2-deoxy-D-glucuronate. Reaction R00421 (F1611_03140, F1611_08240, F1611_13335), as in step 1 of module M01035.
(2) UDP-N-acetyl-2-amino-2-deoxy-D-glucuronate <=> UDP-N-acetyl-D-galactosaminuronic acid (R08706, EC 5.1.3.45). Catalysed by UDP-N-acetylglucosamine/UDP-N-acetyl-alpha-D-glucosaminouronate 4-epimerase: F1611_13340.
(3) From the substrate of step 1: UDP-N-acetyl-alpha-D-glucosamine <=> UDP-N-acetyl-D-galactosamine (R00418, EC 5.1.3.7). Catalysed by UDP-N-acetylglucosamine/UDP-N-acetyl-alpha-D-glucosaminouronate 4-epimerase: F1611_13340.
(4) UDP-N-acetyl-D-galactosamine => UDP-N-acetyl-D-galactosaminuronic acid. UDP-N-acetyl-D-galactosamine + 2 NAD+ + H2O <=> UDP-N-acetyl-D-galactosaminuronic acid + 2 NADH + 2 H+ (R06894, EC 1.1.1.-). Catalysed by UDP-N-acetyl-D-glucosamine/UDP-N-acetyl-D-galactosamine dehydrogenase: F1611_03140, F1611_08240, F1611_13335.

## GDP-Man biosynthesis, Fru-6P => GDP-Man (module M01000, complete in this genome)
(1) D-Fructose 6-phosphate <=> D-Mannose 6-phosphate. D-Mannose 6-phosphate <=> D-Fructose 6-phosphate (R00772, EC 5.3.1.8). Catalysed by mannose-6-phosphate isomerase: F1611_11860.
(2) D-Mannose 6-phosphate <=> D-Mannose 1-phosphate (R01818, EC 5.4.2.8). Catalysed by phosphomannomutase: glmM (F1611_04015).
(3) D-Mannose 1-phosphate => GDP-mannose. GTP + D-Mannose 1-phosphate <=> Diphosphate + GDP-mannose (R00885, EC 2.7.7.13). Catalysed by mannose-1-phosphate guanylyltransferase: F1611_13850.

## UDP-GlcA/GalA biosynthesis, UDP-Glc => UDP-GlcA => UDP-GalA (module M00999, complete in this genome)
(1) UDP-glucose => UDP-glucuronate. UDP-glucose + H2O + 2 NAD+ <=> UDP-glucuronate + 2 NADH + 2 H+ (R00286, EC 1.1.1.22). Catalysed by UDPglucose 6-dehydrogenase: F1611_02240, F1611_15635, F1611_19225.
(2) UDP-glucuronate <=> UDP-D-galacturonate (R01385, EC 5.1.3.6). Catalysed by UDP-glucuronate 4-epimerase: F1611_02525.

## UDP-ManNAcA biosynthesis, UDP-GlcNAc => UDP-ManNAcA (module M01014, complete in this genome)
(1) UDP-N-acetyl-alpha-D-glucosamine <=> UDP-N-acetyl-D-mannosamine (R00420, EC 5.1.3.14). Catalysed by UDP-N-acetylglucosamine 2-epimerase (non-hydrolysing): F1611_00705, F1611_02895.
(2) UDP-N-acetyl-D-mannosamine => UDP-N-acetyl-D-mannosaminouronate. UDP-N-acetyl-D-mannosamine + 2 NAD+ + H2O <=> UDP-N-acetyl-D-mannosaminouronate + 2 NADH + 2 H+ (R03317, EC 1.1.1.336). Catalysed by UDP-N-acetyl-D-mannosaminuronic acid dehydrogenase: wecC (F1611_00700), wecC (F1611_02890).

## ADP-LDmanHep biosynthesis, sedoheptulose-7P => ADP-LDmanHep (module M00064, partly present)
(1) Sedoheptulose 7-phosphate <=> D-glycero-beta-D-manno-Heptose 7-phosphate (R05645, EC 5.3.1.28). Catalysed by D-sedoheptulose 7-phosphate isomerase: lpcA (F1611_14210).
(2) D-glycero-beta-D-manno-Heptose 7-phosphate => D-glycero-beta-D-manno-Heptose 1,7-bisphosphate. ATP + D-glycero-beta-D-manno-Heptose 7-phosphate <=> ADP + D-glycero-beta-D-manno-Heptose 1,7-bisphosphate (R05646, EC 2.7.1.167). Catalysed by D-glycero-beta-D-manno-heptose-7-phosphate kinase: rfaE1 (F1611_02470).
(3) D-glycero-beta-D-manno-Heptose 1,7-bisphosphate => D-glycero-beta-D-manno-Heptose 1-phosphate. D-glycero-beta-D-manno-Heptose 1,7-bisphosphate + H2O <=> D-glycero-beta-D-manno-Heptose 1-phosphate + Orthophosphate (R05647, EC 3.1.3.82). Catalysed by D-glycero-D-manno-heptose 1,7-bisphosphate phosphatase: F1611_08040.
(4) D-glycero-beta-D-manno-Heptose 1-phosphate => ADP-D-glycero-beta-D-manno-heptose. ATP + D-glycero-beta-D-manno-Heptose 1-phosphate <=> Diphosphate + ADP-D-glycero-beta-D-manno-heptose (R05644, EC 2.7.7.70). Catalysed by D-glycero-beta-D-manno-heptose 1-phosphate adenylyltransferase: rfaE2 (F1611_16410).
(5) ADP-D-glycero-beta-D-manno-heptose => ADP-L-glycero-beta-D-manno-heptose. Reaction R05176. No gene is listed for this step.

## UDP-MurNAc biosynthesis, Fru-6P => UDP-MurNAc (module M00995, partly present)
(1) D-Fructose 6-phosphate => D-Glucosamine 6-phosphate. L-Glutamine + D-Fructose 6-phosphate <=> L-Glutamate + D-Glucosamine 6-phosphate (R00768, EC 2.6.1.16). Catalysed by glutamine---fructose-6-phosphate transaminase (isomerizing): glmS (F1611_12045).
(2) D-Glucosamine 6-phosphate => alpha-D-Glucosamine 1-phosphate. Reaction R02060. No gene is listed for this step.
(3) alpha-D-Glucosamine 1-phosphate => N-Acetyl-alpha-D-glucosamine 1-phosphate. Reaction R05332. No gene is listed for this step.
(4) N-Acetyl-alpha-D-glucosamine 1-phosphate => UDP-N-acetyl-alpha-D-glucosamine. Reaction R00416. No gene is listed for this step.
(5) UDP-N-acetyl-alpha-D-glucosamine => UDP-N-acetyl-3-(1-carboxyvinyl)-D-glucosamine. Phosphoenolpyruvate + UDP-N-acetyl-alpha-D-glucosamine <=> UDP-N-acetyl-3-(1-carboxyvinyl)-D-glucosamine + Orthophosphate (R00660, EC 2.5.1.7). Catalysed by UDP-N-acetylglucosamine 1-carboxyvinyltransferase: murA (F1611_12325).
(6) UDP-N-acetyl-3-(1-carboxyvinyl)-D-glucosamine => UDP-N-acetylmuramate. UDP-N-acetylmuramate + NAD+ <=> UDP-N-acetyl-3-(1-carboxyvinyl)-D-glucosamine + NADH + H+ (R03191, EC 1.3.1.98). Catalysed by UDP-N-acetylmuramate dehydrogenase: murB (F1611_11795). Alternatively: UDP-N-acetylmuramate + NADP+ <=> UDP-N-acetyl-3-(1-carboxyvinyl)-D-glucosamine + NADPH + H+ (R03192, EC 1.3.1.98). Catalysed by UDP-N-acetylmuramate dehydrogenase: murB.

## UDP-Glc biosynthesis, Glc => UDP-Glc (module M00549, partly present)
(1) alpha-D-Glucose => alpha-D-Glucose 6-phosphate. ATP + alpha-D-Glucose <=> ADP + alpha-D-Glucose 6-phosphate (R01786, EC 2.7.1.2). Catalysed by glucokinase: F1611_01285, F1611_03970.
(2) alpha-D-Glucose 6-phosphate => D-Glucose 1-phosphate. D-Glucose 1-phosphate <=> alpha-D-Glucose 6-phosphate (R00959, EC 5.4.2.2). Catalysed by phosphoglucomutase: F1611_19840.
(3) D-Glucose 1-phosphate => UDP-glucose. Reaction R00289. No gene is listed for this step.

## GDP-DDmanHep biosynthesis, sedoheptulose-7P => GDP-DDmanHep (module M01028, partly present)
(1) Sedoheptulose 7-phosphate <=> D-glycero-alpha-D-manno-Heptose 7-phosphate (R09769, EC 5.3.1.28). Catalysed by D-sedoheptulose 7-phosphate isomerase: lpcA.
(2) D-glycero-alpha-D-manno-Heptose 7-phosphate => D-glycero-alpha-D-manno-Heptose 1,7-bisphosphate. Reaction R09770. No gene is listed for this step.
(3) D-glycero-alpha-D-manno-Heptose 1,7-bisphosphate => D-glycero-alpha-D-manno-Heptose 1-phosphate. D-glycero-alpha-D-manno-Heptose 1,7-bisphosphate + H2O <=> D-glycero-alpha-D-manno-Heptose 1-phosphate + Orthophosphate (R09771, EC 3.1.3.83). Catalysed by D-glycero-D-manno-heptose 1,7-bisphosphate phosphatase: F1611_08040.
(4) D-glycero-alpha-D-manno-Heptose 1-phosphate => GDP-D-glycero-alpha-D-manno-heptose. Reaction R09772. No gene is listed for this step.

## Further reactions
* UDP-glucuronate => UDP-D-xylose. UDP-glucuronate <=> UDP-D-xylose + CO2 (R01384, EC 4.1.1.35). Catalysed by UDP-glucuronate decarboxylase: F1611_03180.
* alpha-D-Galactose => alpha-D-Galactose 1-phosphate. ATP + alpha-D-Galactose <=> ADP + alpha-D-Galactose 1-phosphate (R01092, EC 2.7.1.6). Catalysed by galactokinase: F1611_00610.
* UDP-glucose <=> UDP-alpha-D-galactose (R00291, EC 5.1.3.2). Catalysed by UDP-glucose 4-epimerase: galE (F1611_12055).
* alpha-D-Glucose 6-phosphate <=> D-Fructose 6-phosphate (R13199, EC 5.3.1.9). Catalysed by glucose-6-phosphate isomerase: F1611_08005.
* D-Fructose => D-Fructose 6-phosphate. ATP + D-Fructose <=> ADP + D-Fructose 6-phosphate (R00760, EC 2.7.1.4). Catalysed by fructokinase: F1611_02340.

## Modules complete in this genome
* CMP-KDO biosynthesis, ribulose-5P => CMP-KDO (M00063)
* dTDP-L-Rha biosynthesis, Glc-1P => dTDP-L-Rha (M00793)
* UDP-L-FucNAc biosynthesis, UDP-GlcNAc => UDP-L-FucNAc (M00923)
* UDP-GalNAcA biosynthesis, UDP-GlcNAc => UDP-GalNAcA (M01036)
* UDP-GlcA/GalA biosynthesis, UDP-Glc => UDP-GlcA => UDP-GalA (M00999)
* UDP-ManNAc3NAcA biosynthesis, UDP-GlcNAc => UDP-ManNAc3NAcA (M01035)
* UDP-ManNAcA biosynthesis, UDP-GlcNAc => UDP-ManNAcA (M01014)
* GDP-Man biosynthesis, Fru-6P => GDP-Man (M01000)
